One subsystem of halo_metacycmodel_60 (Halo-GEM), a genome-scale metabolic model of an organism that the file does not name: 6 reactions and 6 genes.

1. 4-hydroxy-tetrahydrodipicolinate synthase, EC 4.3.3.7
   L-aspartate 4-semialdehyde + pyruvate → (2S,4S)-4-hydroxy-2,3,4,5-tetrahydrodipicolinate + H+ + H2O  (system)
   Genes: g1167
   Evidence: PMID 20503968

2. 4-hydroxy-tetrahydrodipicolinate reductase, EC 1.17.1.8
   (2S,4S)-4-hydroxy-2,3,4,5-tetrahydrodipicolinate + NADH-P-OR-NOP + H+ → (S)-2,3,4,5-tetrahydrodipicolinate + NAD(P)+ + H2O  (system)
   Genes: g2277
   Evidence: PMID 4378965

3. diaminopimelate epimerase, EC 5.1.1.7
   L,L-diaminopimelate ⇌ meso-diaminopimelate  (system)
   Genes: g1806

4. diaminopimelate decarboxylase, EC 4.1.1.20
   meso-diaminopimelate + H+ → CO2 + L-lysine  (system)
   Genes: g1807

5. aspartate kinase;aspartokinase, EC 2.7.2.4
   ATP + L-aspartate → ADP + L-aspartyl-4-phosphate  (system)
   Genes: g2700

6. aspartate semialdehyde dehydrogenase;aspartate-beta-semialdehyde dehydrogenase;aspartate-semialdehyde dehydrogenase, EC 1.2.1.11
   L-aspartate 4-semialdehyde + NADP+ + phosphate ⇌ L-aspartyl-4-phosphate + NADPH + H+  (system)
   Genes: g3632

Subsystem: L-lysine biosynthesis II